Galactose metabolism in Hallella multisaccharivorax DSM 17128
Subsystem of 688246.3 (emmamglass/ProbioticsAndWomensHealth), a genome-scale metabolic model of Hallella multisaccharivorax DSM 17128. It holds 18 reactions and 23 genes.
The model file names no subsystems; reactions are grouped by the subsystem or pathway that their identifiers have in BiGG, VMH, KEGG or MetaCyc, so a group may be only a fragment of its pathway.
Gene identifiers with a prefix, such as pdt:Prede_0791, appear to be sequence matches in KEGG and can belong to other species.

1. Lactose galactohydrolase, EC 3.2.1.108
   beta-Lactose + H2O ⇌ beta D-Galactose + ALPHA-D-GLUCOSE  (cytosol)
   Genes: pdt:Prede_0791 or alus:STSP2_02529 or bsa:Bacsa_0882 or pmz:HMPREF0659_A7183 or lrs:PX52LOC_03356 or lacs:H4075_15315 or pdt:Prede_1157

2. Melibiose Galactohydrolase, EC 3.2.1.22
   Melibiose + H2O ⇌ alpha-D-Galactose + ALPHA-D-GLUCOSE  (cytosol)
   Genes: dys:G7050_00410 or mro:MROS_2611 or orh:Ornrh_1411 or bvs:BARVI_10620 or poc:NCTC13071_01506

3. R06070, EC 3.2.1.-, 3.2.1.22
   Melitose + H2O ⇌ Sucrose + alpha-D-Galactose  (cytosol)
   Genes: dys:G7050_00410 or mro:MROS_2611 or orh:Ornrh_1411 or bvs:BARVI_10620 or poc:NCTC13071_01506

4. Sucrose Alpha-Glucohydrolase, EC 3.2.1.10, 3.2.1.20, 3.2.1.26
   H2O + Sucrose ⇌ D-Fructose + ALPHA-D-GLUCOSE  (cytosol)
   Genes: pje:CRM71_08340 or pru:PRU_2275 or agi:FSB73_08380 or arb:A9P82_00655 or pdn:HMPREF9137_0994 or kpj:N559_3834 or mgot:MgSA37_01104

5. Stachyose Fructohydrolase, EC 3.2.1.26
   H2O + Stachyose ⇌ D-Fructose + Manninotriose  (cytosol)
   Genes: pru:PRU_2275 or kpj:N559_3834

6. Raffinose Fructohydrolase, EC 3.2.1.26
   H2O + Melitose ⇌ D-Fructose + Melibiose  (cytosol)
   Genes: pru:PRU_2275 or kpj:N559_3834

7. Manninotriose Galactohydrolase, EC 3.2.1.22
   Manninotriose + H2O ⇌ Galactose + Melibiose  (cytosol)
   Genes: dys:G7050_00410 or mro:MROS_2611 or orh:Ornrh_1411 or bvs:BARVI_10620 or poc:NCTC13071_01506

8. Galactosylglycerol Galactohydrolase, EC 3.2.1.22
   Galactosylglycerol + H2O ⇌ Glycerol + Galactose  (cytosol)
   Genes: dys:G7050_00410 or mro:MROS_2611 or orh:Ornrh_1411 or bvs:BARVI_10620 or poc:NCTC13071_01506

9. Melibiitol Galactohydrolase, EC 3.2.1.22
   Melibiitol + H2O ⇌ Sorbitol + Galactose  (cytosol)
   Genes: dys:G7050_00410 or mro:MROS_2611 or orh:Ornrh_1411 or bvs:BARVI_10620 or poc:NCTC13071_01506

10. Epimelibiose Galactohydrolase, EC 3.2.1.22
   Epimelibiose + H2O ⇌ D-Mannose + Galactose  (cytosol)
   Genes: dys:G7050_00410 or mro:MROS_2611 or orh:Ornrh_1411 or bvs:BARVI_10620 or poc:NCTC13071_01506

11. 3-O-Alpha-D-Galactosyl-1D-Myo-Inositol Galactohydrolase, EC 3.2.1.22
   Galactinol + H2O ⇌ L-Inositol + Galactose  (cytosol)
   Genes: dys:G7050_00410 or mro:MROS_2611 or orh:Ornrh_1411 or bvs:BARVI_10620 or poc:NCTC13071_01506

12. ATP:D-galactose 1-phosphotransferase, EC 2.7.1.6
   ATP + Galactose ⇌ D-Galactose 1-phosphate + ADP + H+  (cytosol)
   Genes: pdt:Prede_1730

13. R03634, EC 3.2.1.22
   Stachyose + H2O ⇌ Melitose + alpha-D-Galactose  (cytosol)
   Genes: dys:G7050_00410 or mro:MROS_2611 or orh:Ornrh_1411 or bvs:BARVI_10620 or poc:NCTC13071_01506

14. 4-epimerase, EC 5.1.3.2
   UDP-glucose ⇌ UDP-galactose  (cytosol)
   Genes: poc:NCTC13071_01329 or bvs:BARVI_07710

15. CTP:D-Tagatose 6-phosphate 1-phosphotransferase, EC 2.7.1.11
   D-Tagatose 6-phosphate + CTP ⇌ D-Tagatose 1,6-biphosphate + H+ + CDP  (cytosol)
   Genes: pfus:ADJ77_11135

16. ITP:D-Tagatose 6-phosphate 1-phosphotransferase, EC 2.7.1.11
   ITP + D-Tagatose 6-phosphate ⇌ H+ + IDP + D-Tagatose 1,6-biphosphate  (cytosol)
   Genes: pfus:ADJ77_11135

17. UTP:D-Tagatose 6-phosphate 1-phosphotransferase, EC 2.7.1.11
   UTP + D-Tagatose 6-phosphate ⇌ UDP + H+ + D-Tagatose 1,6-biphosphate  (cytosol)
   Genes: pfus:ADJ77_11135

18. ATP:D-tagatose-6-phosphate 1-phosphotransferase, EC 2.7.1.11, 2.7.1.144, 2.7.1.56
   ATP + D-Tagatose 6-phosphate ⇌ ADP + H+ + D-Tagatose 1,6-biphosphate  (cytosol)
   Genes: pfus:ADJ77_11135

Genes: pdt:Prede_0791, alus:STSP2_02529, bsa:Bacsa_0882, pmz:HMPREF0659_A7183, lrs:PX52LOC_03356, lacs:H4075_15315, pdt:Prede_1157, poc:NCTC13071_01329, bvs:BARVI_07710, dys:G7050_00410, mro:MROS_2611, orh:Ornrh_1411, bvs:BARVI_10620, poc:NCTC13071_01506, pdt:Prede_1730, pje:CRM71_08340, pru:PRU_2275, agi:FSB73_08380, arb:A9P82_00655, pdn:HMPREF9137_0994, kpj:N559_3834, mgot:MgSA37_01104, pfus:ADJ77_11135